Inositol phosphate metabolism - Streptococcus pyogenes NZ131 (serotype M49)
KEGG pathway soz00562
Organism: Streptococcus pyogenes NZ131 (serotype M49) (Prokaryotes > Bacteria > Bacilli > Streptococcus)
The steps and any description are KEGG's general ones. This genome's genes are matched to them by orthology.
Class: Metabolism > Carbohydrate metabolism

## Reactions
* 1D-myo-Inositol 3-phosphate => myo-Inositol. 1D-myo-Inositol 3-phosphate + H2O <=> myo-Inositol + Orthophosphate (R01187, EC 3.1.3.25). Catalysed by myo-inositol-1(or 4)-monophosphatase: Spy49_0989c.
* Inositol 1-phosphate => myo-Inositol. Inositol 1-phosphate + H2O <=> myo-Inositol + Orthophosphate (R01185, EC 3.1.3.25). Catalysed by myo-inositol-1(or 4)-monophosphatase: Spy49_0989c.
* Glycerone phosphate => D-Glyceraldehyde 3-phosphate. D-Glyceraldehyde 3-phosphate <=> Glycerone phosphate (R01015, EC 5.3.1.1). Catalysed by triosephosphate isomerase (TIM): tpi (Spy49_0516).
* myo-Inositol 4-phosphate => myo-Inositol. myo-Inositol 4-phosphate + H2O <=> myo-Inositol + Orthophosphate (R01186, EC 3.1.3.25). Catalysed by myo-inositol-1(or 4)-monophosphatase: Spy49_0989c.
* scyllo-Inositol <=> 2,4,6/3,5-Pentahydroxycyclohexanone. scyllo-Inositol + NADP+ <=> 2,4,6/3,5-Pentahydroxycyclohexanone + NADPH + H+ (R09954, EC 1.1.1.-). Catalysed by scyllo-inositol 2-dehydrogenase (NADP+): Spy49_0373.
